nicotinate degradation III in an organism or community that the file does not name
Subsystem of C_beijerinckii_791 (DriesClose/Validation-PaRMMoSaHN), a genome-scale metabolic model of an organism or community that the file does not name. It holds 3 reactions and 6 genes.

1. nicotinate:NADP+ 6-oxidoreductase (hydroxylating), EC 1.17.1.5, 1.5.1.13
   H+ + NADPH + 6-Hydroxynicotinate → H2O + NADP + Niacin  (cytosol)
   Genes: HFBJIN_10310 or HFBJIN_10320

2. (2R,3S)-2,3-dimethylmalate hydro-lyase (dimethylmaleate-forming), EC 4.2.1.85
   2,3-Dimethylmalate ⇌ H2O + Dimethylmaleic acid  (cytosol)
   Genes: (HFBJIN_00395 or HFBJIN_01265) and HFBJIN_01270

3. (S)-2-hydroxymethylglutarate:NAD+ oxidoreductase, EC 1.1.1.291
   H+ + NADH + 2-Formylglutarate ⇌ NAD + (S)-2-(Hydroxymethyl)glutarate  (cytosol)
   Genes: HFBJIN_07310

Genes: HFBJIN_10310, HFBJIN_10320, HFBJIN_00395, HFBJIN_01265, HFBJIN_01270, HFBJIN_07310